gmx (ericamanga/SoybeanSeedModel): Reactions with no subsystem (part 4 of 15)
Organism: an organism or community that the file does not name
2668 reactions and 6126 genes.

- H+ + NADPH + leucopelargonidin => NADP+ + H2O + afzelechin in the cytosol. RXN-1481, no gene assigned.
- NADPH + oxygen + (+)-dihydrokaempferol => NADP+ + H2O + (+)-taxifolin in the cytosol. (+)-dihydrokaempferol 3'-hydroxylase, encoded by GLYMA.02G119600 or GLYMA.05G147100 or GLYMA.08G104100.
- H+ + NADPH + oxygen + (+)-taxifolin => NADP+ + H2O + dihydromyricetin in the cytosol. (+)-taxifolin 5'-hydroxylase, no gene assigned.
- oxygen + 2-oxoglutarate + dihydromyricetin => CO2 + succinate + H2O + myricetin in the cytosol. RXN-8450, no gene assigned.
- S-adenosyl-L-methionine + myricetin => H+ + S-adenosyl-L-homocysteine + laricitrin in the cytosol. myricetin O-methyltransferase, encoded by GLYMA.07G127700.
- S-adenosyl-L-methionine + laricitrin => H+ + S-adenosyl-L-homocysteine + syringetin in the cytosol. laricitrin O-methyltransferase, encoded by GLYMA.07G127700.
- oxygen + 2-oxoglutarate + (+)-taxifolin => CO2 + succinate + H2O + quercetin in the cytosol. RXN-527, encoded by GLYMA.07G179800.
- 3-phosphoadenylylsulfate + quercetin => H+ + quercetin 3-sulfate + adenosine 3',5'-bisphosphate in the cytosol. FLAVONOL-3-SULFOTRANSFERASE-RXN, encoded by GLYMA.08G270000.
- H2O + adenosine 3',5'-bisphosphate => phosphate + AMP in the cytosol. 325-BISPHOSPHATE-NUCLEOTIDASE-RXN, encoded by GLYMA.05G132200 or GLYMA.08G086800 or GLYMA.06G229100 or GLYMA.12G157700 or GLYMA.13G247100 or GLYMA.15G068800 or GLYMA.13G185200 or GLYMA.06G249500 or GLYMA.13G244900 or GLYMA.12G148400 or GLYMA.15G066900 or GLYMA.07G191500.
- 3-phosphoadenylylsulfate + quercetin 3-sulfate => H+ + quercetin-3,3'-bissulfate + adenosine 3',5'-bisphosphate in the cytosol. 2.8.2.26-RXN, no gene assigned.
- 3-phosphoadenylylsulfate + quercetin-3,3'-bissulfate => adenosine 3',5'-bisphosphate + quercetin 3,3',7-trissulfate in the cytosol. 2.8.2.28-RXN, no gene assigned.
- 3-phosphoadenylylsulfate + quercetin 3,3',7-trissulfate => H+ + adenosine 3',5'-bisphosphate + quercetin 3, 3', 4', 7-tetrasulfate in the cytosol. RXN-10132, no gene assigned.
- 3-phosphoadenylylsulfate + quercetin 3-sulfate => H+ + adenosine 3',5'-bisphosphate + quercetin-3,4'-bissulfate in the cytosol. 2.8.2.27-RXN, no gene assigned.
- 3-phosphoadenylylsulfate + quercetin-3,4'-bissulfate => adenosine 3',5'-bisphosphate + quercetin 3, 4', 7-trisulfate in the cytosol. RXN-10130, no gene assigned.
- 3-phosphoadenylylsulfate + quercetin 3, 4', 7-trisulfate => H+ + adenosine 3',5'-bisphosphate + quercetin 3, 3', 4', 7-tetrasulfate in the cytosol. RXN-10131, no gene assigned.
- S-adenosyl-L-methionine + quercetin => H+ + S-adenosyl-L-homocysteine + 3-O-methylquercetin in the cytosol. QUERCETIN-3-O-METHYLTRANSFERASE-RXN, no gene assigned.
- UDP-D-glucose + quercetin => H+ + UDP + quercetin 3'-O-glucoside in the cytosol. RXN-10787, encoded by GLYMA.16G176000 or GLYMA.09G128400.
- UDP-alpha;-D-glucose + quercetin => H+ + UDP + quercetin 4'-O-glucoside in the cytosol. quercetin-4'-O-glucosyltransferase, encoded by GLYMA.09G128400 or GLYMA.16G176000.
- H+ + NADPH + oxygen + quercetin => NADP+ + H2O + quercetagetin in the cytosol. flavonol 6-monooxygenase, no gene assigned.
- UDP-alpha;-D-glucose + quercetagetin => H+ + UDP + quercetagetin 7-O-glucoside in the cytosol. quercetagetin 7-O-glucosyltransferase, no gene assigned.
- S-adenosyl-L-methionine + quercetagetin 7-O-glucoside => H+ + S-adenosyl-L-homocysteine + patulitrin in the cytosol. quercetagetin 7-glucoside 6-O-methyltransferase, no gene assigned.
- S-adenosyl-L-methionine + quercetagetin => H+ + S-adenosyl-L-homocysteine + patuletin in the cytosol. quercetagetin 6-O-methyltransferase, encoded by GLYMA.07G127700.
- UDP-alpha;-D-glucose + patuletin => H+ + UDP + patulitrin in the cytosol. patuletin 7-O-glucosyltransferase, no gene assigned.
- S-adenosyl-L-methionine + patuletin => H+ + S-adenosyl-L-homocysteine + eupatolitin in the cytosol. patuletin 7-O-methyltransferase, no gene assigned.
- UDP-alpha;-D-glucose + eupatolitin => UDP + eupatolitin 3-glucoside in the cytosol. eupatolitin 3-O-glucosyltransferase, no gene assigned.
- UDP-L-rhamnose + eupatolitin => UDP + eupatolin in the cytosol. eupatolitin 3-O-rhamnosyltransferase, no gene assigned.
- S-adenosyl-L-methionine + patuletin => H+ + S-adenosyl-L-homocysteine + quercetagetin 3',6-dimethyl ether in the cytosol. patuletin 3'-O-methyltransferase, encoded by GLYMA.07G127700.
- S-adenosyl-L-methionine + quercetin => S-adenosyl-L-homocysteine + rhamnetin in the cytosol. quercetin 7-O-methyltransferase, no gene assigned.
- H+ + NADPH + oxygen + quercetin => NADP+ + H2O + gossypetin in the cytosol. quercetin 8-hydroxylase, no gene assigned.
- S-adenosyl-L-methionine + gossypetin => H+ + S-adenosyl-L-homocysteine + 3,3',4',5,7-pentahydroxy-8-methoxyflavone in the cytosol. gossypetin 8-O-methyltransferase, encoded by GLYMA.07G127700.
- S-adenosyl-L-methionine + 3,3',4',5,7-pentahydroxy-8-methoxyflavone => H+ + S-adenosyl-L-homocysteine + gossypetin 3',8-dimethyl ether in the cytosol. gossypetin 8-methyl ester 3'-O-methyltransferase, encoded by GLYMA.07G127700.
- S-adenosyl-L-methionine + quercetin => H+ + S-adenosyl-L-homocysteine + isorhamnetin in the cytosol. flavone 3'-O-methyltransferase, encoded by GLYMA.07G127700 or GLYMA.01G004200 or GLYMA.05G223300 or GLYMA.08G030500 or GLYMA.05G223400 or GLYMA.08G030400 or G-11281 [G_11281].
- 3-phosphoadenylylsulfate + isorhamnetin => H+ + adenosine 3',5'-bisphosphate + isorhamnetin 3-sulfate in the cytosol. RXN-10138, no gene assigned.
- 3-phosphoadenylylsulfate + isorhamnetin 3-sulfate => H+ + adenosine 3',5'-bisphosphate + isorhamnetin 3, 4'-bisulfate in the cytosol. RXN-10244, no gene assigned.
- UDP-alpha;-D-glucose + quercetin => H+ + UDP + quercetin 7-O-glucoside in the cytosol. RXN-8264, encoded by GLYMA.12G058300 or GLYMA.19G187400 or GLYMA.18G274400 or GLYMA.11G134300 or GLYMA.01G067100 or GLYMA.03G187300 or GLYMA.06G206700 or GLYMA.09G128400 or GLYMA.03G187100 or GLYMA.02G104600 or GLYMA.16G176000 or GLYMA.03G187200 or GLYMA.19G187700 or GLYMA.10G062600 or GLYMA.19G187000 or GLYMA.03G187400 or GLYMA.19G187500 or GLYMA.19G187100 or GLYMA.10G062300 or GLYMA.14G054400 or GLYMA.03G186900 or GLYMA.17G166500 or GLYMA.03G187000 or GLYMA.10G262700 or GLYMA.01G099400 or GLYMA.14G046500 or GLYMA.16G073900 or GLYMA.03G187600.
- UDP-alpha;-D-glucose + quercetin => H+ + UDP + quercetin-3-glucoside in the cytosol. RXN1F-462, encoded by GLYMA.12G058300 or GLYMA.11G134300 or GLYMA.01G067100 or GLYMA.03G187300 or GLYMA.06G206700 or GLYMA.09G128400 or GLYMA.03G187100 or GLYMA.16G176000 or GLYMA.14G054400 or GLYMA.01G099400 or GLYMA.14G046500 or GLYMA.03G187600.
- 2 H+ + NADPH + (+)-taxifolin => NADP+ + leucocyanidin in the cytosol. RXN-600, no gene assigned.
- H+ + NADPH + leucocyanidin => NADP+ + H2O + (+)-catechin in the cytosol. RXN-1484, encoded by GLYMA.10G204800 or GLYMA.20G185700.
- oxygen + 2-oxoglutarate + leucocyanidin => H+ + CO2 + succinate + 2 H2O + cyanidin in the cytosol. Leucocyanidin oxygenase, no gene assigned.
- UDP-alpha;-D-galactose + cyanidin => UDP + cyanidin-3-O-beta;-D-galactoside in the cytosol. cyanidin 3-O-galactosyltransferase, encoded by GLYMA.13G094300 or GLYMA.17G065900.
- UDP-alpha;-D-xylose + cyanidin-3-O-beta;-D-galactoside => H+ + UDP + cyanidin 3-O-(beta;-D-xylosyl-(1rarr;2)-beta;-D-galactoside) in the cytosol. cyanidin 3-O-galactoside 2''-O-xylosyltransferase, no gene assigned.
- UDP-alpha;-D-glucose + cyanidin 3-O-(beta;-D-xylosyl-(1rarr;2)-beta;-D-galactoside) => H+ + UDP + cyanidin 3-O-(6-O-beta;-D-glucosyl-2-O-beta;-D-xylosyl-beta;-D-galactoside) in the cytosol. cyanidin 3-O-glactoside 2"-O-xyloside glucosykltransferase, no gene assigned.
- 1-O-(4-coumaroyl)-beta;-D-glucose + cyanidin 3-O-(6-O-beta;-D-glucosyl-2-O-beta;-D-xylosyl-beta;-D-galactoside) => H+ + beta;-D-glucose + cyanidin O-O-[6-O-(6-O-4-hydroxycinnamoyl-beta;-D-glucosyl)-2-O-beta;-D-xylosyl-beta;-D-galactoside] in the cytosol. cyanidin 3-O-(6-O-glucosyl-2-O-xylosylgalactoside) 6'''-O-4-hydroxycinnamoyltransferase, no gene assigned.
- alpha;-D-glucose <=> beta;-D-glucose in the cytosol. ALDOSE-1-EPIMERASE-RXN, encoded by GLYMA.17G098400 or GLYMA.09G176100 or GLYMA.19G020700 or GLYMA.09G239800 or GLYMA.13G064200 or GLYMA.06G191500 or GLYMA.07G102900 or GLYMA.18G257700 or GLYMA.05G028400 or GLYMA.04G172800 or GLYMA.09G174900.
- beta;-D-glucose <=> D-Fructose in the cytosol. GLUCISOM_RXN_c, no gene assigned.
- UDP-D-glucose + D-Fructose <=> H+ + UDP + sucrose in the cytosol. Sucrose synthase, encoded by GLYMA.09G073600 or GLYMA.11G212700 or GLYMA.09G167000 or GLYMA.13G114000 or GLYMA.16G217200 or GLYMA.17G045800 or GLYMA.15G182600 or GLYMA.14G209900 or GLYMA.02G240400.
- galactinol + sucrose => myo-inositol + raffinose in the cytosol. 2.4.1.82-RXN, encoded by GLYMA.05G040300 or GLYMA.05G003900 or GLYMA.06G179200 or GLYMA.17G111400 or GLYMA.03G137900 or GLYMA.04G190000 or GLYMA.13G160100 or GLYMA.06G175500 or GLYMA.09G016600 or GLYMA.04G145800 or GLYMA.14G010500 or GLYMA.02G303300 or GLYMA.19G004400.
- galactinol + raffinose => myo-inositol + stachyose in the cytosol. 2.4.1.67-RXN, encoded by GLYMA.19G217700.
- H2O + stachyose => raffinose + alpha;-D-galactose in the cytosol. RXN-11501, encoded by GLYMA.14G010500 or GLYMA.02G303300 or GLYMA.19G140700.
- ATP + alpha;-D-galactose => H+ + ADP + alpha;-D-galactose 1-phosphate in the cytosol. GALACTOKIN-RXN, encoded by GLYMA.07G237700 or GLYMA.08G358800 or GLYMA.17G035800.
- UDP-alpha;-D-glucose + alpha;-D-galactose 1-phosphate => UDP-alpha;-D-galactose + alpha;-D-glucose 1-phosphate in the cytosol. GALACTURIDYLYLTRANS-RXN, no gene assigned.
- UDP-alpha;-D-galactose + myo-inositol => H+ + UDP + galactinol in the cytosol. 2.4.1.123-RXN, encoded by GLYMA.19G227800 or GLYMA.19G219100 or GLYMA.03G222000 or GLYMA.20G094500 or GLYMA.10G145300 or GLYMA.03G229800 or G-9692 [G_9692].
- galactinol + D-pinitol => myo-inositol + galactopinitol A in the cytosol. RXN-8277, no gene assigned.
- galactinol + galactopinitol A => myo-inositol + ciceritol in the cytosol. RXN-8279, no gene assigned.
- myo-inositol + ATP => H+ + ADP + 1D-myo-inositol 3-monophosphate in the cytosol. MYO-INOSITOL-1-KINASE-RXN, encoded by GLYMA.02G226600 or GLYMA.14G193500.
- H2O + 1D-myo-inositol 3-monophosphate => phosphate + myo-inositol in the cytosol. Myo-inositol-1(or 4)-monophosphatase, encoded by GLYMA.04G009800 or GLYMA.15G115500 or GLYMA.09G011100 or GLYMA.07G266200 or GLYMA.06G009800 or GLYMA.06G218300.
- NAD + myo-inositol => H+ + NADH + scyllo-inosose in the cytosol. myo-inositol dehydrogenase, encoded by GLYMA.05G061300 or GLYMA.17G143100.
- ATP + 1D-myo-inositol 3-monophosphate => H+ + ADP + D-myo-inositol (3,4)-bisphosphate in the cytosol. RXN-7202, no gene assigned.
- ATP + D-myo-inositol (3,4)-bisphosphate => H+ + ADP + D-myo-inositol (3,4,6)-trisphosphate in the cytosol. RXN-7203, no gene assigned.
- ATP + D-myo-inositol (3,4,6)-trisphosphate => H+ + ADP + D-myo-inositol (3,4,5,6)-tetrakisphosphate in the cytosol. RXN-7204, encoded by GLYMA.04G088000 or GLYMA.20G136300 or GLYMA.18G038800 or GLYMA.06G089800 or GLYMA.11G218500 or GLYMA.10G255000.
- ATP + D-myo-inositol (3,4,5,6)-tetrakisphosphate => H+ + ADP + D-myo-inositol 1,3,4,5,6-pentakisphosphate in the cytosol. 2.7.1.134-RXN, encoded by GLYMA.16G092200 or GLYMA.20G136300 or GLYMA.10G255000 or GLYMA.09G206100 or GLYMA.17G089000 or GLYMA.06G089800 or GLYMA.18G038800 or GLYMA.04G088000 or GLYMA.11G218500.
- ATP + D-myo-inositol 1,3,4,5,6-pentakisphosphate => H+ + ADP + 1D-myo-inositol 1,2,3,4,5,6-hexakisphosphate in the cytosol. RXN-7163, encoded by GLYMA.04G030000 or GLYMA.09G206100 or GLYMA.16G092200 or GLYMA.06G030100 or GLYMA.01G016700 or GLYMA.14G072200.
- H+ + ATP + 1D-myo-inositol 1,2,3,4,5,6-hexakisphosphate => ADP + 1D-myoinositol 5-diphosphate 1,2,3,4,6-pentakisphosphate in the cytosol. 2.7.1.152-RXN, encoded by GLYMA.09G241100 or GLYMA.18G255000 or GLYMA.13G065500 or GLYMA.19G019100 or GLYMA.18G134400.
- ATP + 1D-myoinositol 5-diphosphate 1,2,3,4,6-pentakisphosphate => ADP + 1D-myo-inositol 1,5-bis(diphosphate) 2,3,4,6-tetrakisphosphate in the cytosol. 2.7.4.24-RXN, encoded by GLYMA.09G241100 or GLYMA.18G255000 or GLYMA.13G065500 or GLYMA.19G019100 or GLYMA.18G134400.
- ATP + 1D-myoinositol 5-diphosphate 1,2,3,4,6-pentakisphosphate => ADP + 3,5-bisdiphosphoinositol-1D-myo-inositol 2,3,4,6-tetrakisphosphate in the cytosol. RXN-10979, no gene assigned.
- H2O + 1D-myo-inositol 1,2,3,4,5,6-hexakisphosphate => phosphate + D-myo-inositol (1,2,3,4,5)-pentakisphosphate in the cytosol. 6-phytase, no gene assigned.
- H2O + D-myo-inositol (1,2,3,4,5)-pentakisphosphate => phosphate + D-myo-inositol (1,2,3,4) tetrakisphosphate in the cytosol. RXN-7301, no gene assigned.
- H2O + D-myo-inositol (1,2,3,4) tetrakisphosphate => phosphate + D-myo-inositol (1,2,3) trisphosphate in the cytosol. RXN-7302, no gene assigned.
- H2O + D-myo-inositol (1,2,3) trisphosphate => phosphate + D-myo-inositol (1,2) bisphosphate in the cytosol. RXN-7250, no gene assigned.
- H2O + D-myo-inositol (1,2) bisphosphate => phosphate + 1D-myo-inositol 2-monophosphate in the cytosol. RXN-7246, no gene assigned.
- H2O + 1D-myo-inositol 2-monophosphate => phosphate + myo-inositol in the cytosol. RXN-7253, no gene assigned.
- H2O + D-myo-inositol (1,2) bisphosphate => phosphate + 1D-myo-inositol 1-monophosphate in the cytosol. RXN-7251, no gene assigned.
- H2O + 1D-myo-inositol 1-monophosphate => phosphate + myo-inositol in the cytosol. Myo-inositol-1(or 4)-monophosphatase, encoded by GLYMA.04G009800 or GLYMA.15G115500 or GLYMA.09G011100 or GLYMA.07G266200 or GLYMA.06G009800 or GLYMA.06G218300.
- H2O + D-myo-inositol (1,2,3,4) tetrakisphosphate => phosphate + D-myo-inositol (2,3,4) trisphosphate in the cytosol. RXN-7303, no gene assigned.
- H2O + D-myo-inositol (2,3,4) trisphosphate => phosphate + D-myo-inositol (2,4) bisphosphate in the cytosol. RXN-7304, no gene assigned.
- H2O + D-myo-inositol (2,4) bisphosphate => phosphate + 1D-myo-inositol 2-monophosphate in the cytosol. RXN-7305, no gene assigned.
- H+ + ATP + 1D-myo-inositol 1,2,3,4,5,6-hexakisphosphate => ADP + 1D-myo-inositol 3-diphosphate 1,2,4,5,6-pentakisphosphate in the cytosol. RXN-10971, no gene assigned.
- ATP + 1D-myo-inositol 3-diphosphate 1,2,4,5,6-pentakisphosphate => ADP + 3,5-bisdiphosphoinositol-1D-myo-inositol 2,3,4,6-tetrakisphosphate in the cytosol. RXN-10973, no gene assigned.
- H+ + ATP + 1D-myo-inositol 1,2,3,4,5,6-hexakisphosphate => ADP + 1D-myo-inositol 1-diphosphate 2,3,4,5,6-pentakisphosphate in the cytosol. RXN-10972, encoded by GLYMA.09G241100 or GLYMA.18G255000 or GLYMA.13G065500 or GLYMA.19G019100 or GLYMA.18G134400.
- ATP + 1D-myo-inositol 1-diphosphate 2,3,4,5,6-pentakisphosphate => ADP + 1D-myo-inositol 1,5-bis(diphosphate) 2,3,4,6-tetrakisphosphate in the cytosol. RXN-10974, encoded by GLYMA.09G241100 or GLYMA.18G255000 or GLYMA.13G065500 or GLYMA.19G019100 or GLYMA.18G134400.
- H2O + 1D-myo-inositol 1,2,3,4,5,6-hexakisphosphate => phosphate + D-myo-inositol (1,2,3,5,6) pentakisphosphate in the cytosol. RXN-7241, encoded by GLYMA.11G255700 or GLYMA.18G001300 or GLYMA.08G351000.
- H2O + D-myo-inositol (1,2,3,5,6) pentakisphosphate => phosphate + D-myo-inositol (1,2,5,6) tetrakisphosphate in the cytosol. RXN-7242, no gene assigned.
- H2O + D-myo-inositol (1,2,5,6) tetrakisphosphate => phosphate + D-myo-inositol (1,2,6) trisphosphate in the cytosol. RXN-7244, no gene assigned.
- H2O + D-myo-inositol (1,2,6) trisphosphate => phosphate + D-myo-inositol (1,2) bisphosphate in the cytosol. RXN-7245, no gene assigned.
- H2O + D-myo-inositol (1,2,3,5,6) pentakisphosphate => phosphate + D-myo-inositol (1,2,3,6) tetrakisphosphate in the cytosol. RXN-7247, no gene assigned.
- H2O + D-myo-inositol (1,2,3,6) tetrakisphosphate => phosphate + D-myo-inositol (1,2,3) trisphosphate in the cytosol. RXN-7248, no gene assigned.
- H2O + D-myo-inositol (1,2,3,6) tetrakisphosphate => phosphate + D-myo-inositol (1,2,6) trisphosphate in the cytosol. RXN-7249, no gene assigned.
- H2O + 1D-myo-inositol 1,2,3,4,5,6-hexakisphosphate => phosphate + D-myo-inositol (1,2,4,5,6)-pentakisphosphate in the cytosol. RXN0-1001, encoded by GLYMA.05G080100 or GLYMA.18G024700.
- H2O + D-myo-inositol (1,2,4,5,6)-pentakisphosphate => phosphate + D-myo-inositol (1,2,5,6) tetrakisphosphate in the cytosol. RXN-7243, no gene assigned.
- galactinol + D-pinitol => myo-inositol + galactopinitol B in the cytosol. RXN-8278, no gene assigned.
- galactinol + D-ononitol => myo-inositol + D-galactosylononitol in the cytosol. RXN-8281, encoded by GLYMA.19G217700 or GLYMA.19G004400.
- raffinose + D-galactosylononitol => stachyose + D-ononitol in the cytosol. RXN-8282, encoded by GLYMA.19G217700.
- 2 stachyose => raffinose + verbascose in the cytosol. RXN-8286, encoded by GLYMA.09G273400 or GLYMA.16G220400 or GLYMA.18G215700 or GLYMA.03G002000.
- H2O + raffinose => sucrose + alpha;-D-galactose in the cytosol. RXN-11502, encoded by GLYMA.03G137900 or GLYMA.04G190000 or GLYMA.06G175500 or GLYMA.09G016600 or GLYMA.04G145800.
- H2O + sucrose => alpha;-D-glucose + beta;-D-fructofuranose in the cytosol. RXN-1461, encoded by GLYMA.08G143500 or GLYMA.05G185500 or GLYMA.20G095200 or GLYMA.03G230400 or GLYMA.07G236000 or GLYMA.10G145600 or GLYMA.19G227300 or GLYMA.17G037400 or GLYMA.09G088100 or GLYMA.04G005700.
- ATP + alpha;-D-glucose => H+ + ADP + alpha;-D-glucose 6-phosphate in the cytosol. RXN-1685, no gene assigned.
- alpha;-D-glucose 6-phosphate <=> beta;-D-glucose 6-phosphate in the cytosol. GLUCOSE-6-PHOSPHATE-1-EPIMERASE-RXN, encoded by GLYMA.11G069800 or GLYMA.11G019200 or GLYMA.18G157000 or GLYMA.17G061300 or GLYMA.03G255100 or GLYMA.19G057200 or GLYMA.07G003000 or GLYMA.09G057300 or GLYMA.19G003300 or GLYMA.13G098500 or GLYMA.15G163600 or GLYMA.01G223900 or GLYMA.01G173300 or GLYMA.19G252700 or GLYMA.08G223600.
- NADP+ + beta;-D-glucose 6-phosphate => H+ + NADPH + 6-phospho D-glucono-1,5-lactone in the cytosol. GLU6PDEHYDROG-RXN, encoded by GLYMA.16G063200 or GLYMA.08G198300 or GLYMA.18G284600 or GLYMA.19G077300 or GLYMA.07G013800 or GLYMA.02G096800 or GLYMA.19G082300 or GLYMA.19G226700 or GLYMA.08G199000 or GLYMA.03G229400.
- H2O + 6-phospho D-glucono-1,5-lactone => H+ + D-gluconate 6-phosphate in the cytosol. 6PGLUCONOLACT-RXN, encoded by GLYMA.06G133500 or GLYMA.02G120200 or GLYMA.14G162000 or GLYMA.14G161800 or GLYMA.01G062000 or GLYMA.04G231600.
- H2O + D-gluconate 6-phosphate => phosphate + D-gluconate in the cytosol. RXN0-5185, encoded by GLYMA.09G229200 or GLYMA.13G161900 or GLYMA.17G109400 or GLYMA.06G028100 or GLYMA.12G007500 or GLYMA.06G028200.
- ATP + D-gluconate => H+ + ADP + D-gluconate 6-phosphate in the cytosol. GLUCONOKIN-RXN, encoded by GLYMA.08G289700 or GLYMA.18G134800 or GLYMA.08G289900 or GLYMA.18G134600.
- NADP+ + D-gluconate 6-phosphate => NADPH + CO2 + D-ribulose 5-phosphate in the cytosol. 6PGLUCONDEHYDROG_RXN_c, encoded by GLYMA.19G038400 or GLYMA.08G020500 or GLYMA.18G277300 or GLYMA.05G214000 or GLYMA.08G254500.
- D-arabinose 5-phosphate <=> D-ribulose 5-phosphate in the cytosol. DARAB5PISOM-RXN, encoded by GLYMA.19G165400.
- D-ribulose 5-phosphate => H+ + Formate + 1-deoxy-L-glycero-tetrulose 4-phosphate in the cytosol. DIOHBUTANONEPSYN-RXN, encoded by GLYMA.15G055700 or GLYMA.08G177300 or GLYMA.13G332600 or GLYMA.13G042600 or GLYMA.08G132700 or GLYMA.05G175500 or GLYMA.08G070400.
- 1-deoxy-L-glycero-tetrulose 4-phosphate + 5-amino-6-(D-ribitylamino)uracil => H+ + 2 H2O + phosphate + 6,7-dimethyl-8-(1-D-ribityl)lumazine in the cytosol. LUMAZINESYN-RXN, encoded by GLYMA.08G087500.
- H+ + 2 6,7-dimethyl-8-(1-D-ribityl)lumazine => 5-amino-6-(D-ribitylamino)uracil + riboflavin in the cytosol. RIBOFLAVIN-SYN-RXN, encoded by GLYMA.12G112900.
- ATP + riboflavin => H+ + ADP + FMN in the cytosol. RIBOFLAVINKIN-RXN, encoded by GLYMA.06G174200 or GLYMA.07G190300 or GLYMA.12G210300 or GLYMA.08G058800 or GLYMA.13G291000.
- H+ + ATP + FMN => diphosphate + FAD in the cytosol. FADSYN-RXN, encoded by GLYMA.10G286400 or GLYMA.20G102800 or GLYMA.19G184800 or GLYMA.03G184200.
- D-ribose 5-phosphate <=> D-ribulose 5-phosphate in the cytosol. RIB5PISOM-RXN, encoded by GLYMA.09G030500 or GLYMA.15G136200 or GLYMA.19G243000 or GLYMA.20G125200 or GLYMA.08G214700 or GLYMA.10G265400 or GLYMA.03G246300 or GLYMA.19G243800.
- D-ribulose 5-phosphate <=> D-xylulose 5-phosphate in the cytosol. RIBULP3EPIM-RXN, encoded by GLYMA.19G088400 or GLYMA.05G025300 or GLYMA.16G059000 or GLYMA.17G101700.
- H2O + beta;-D-glucose 6-phosphate => phosphate + beta;-D-glucose in the cytosol. GLUCOSE-6-PHOSPHATASE-RXN, encoded by GLYMA.17G109400.
- beta;-D-glucose + ATP => H+ + ADP + beta;-D-glucose 6-phosphate in the cytosol. GLUCOKIN-RXN, encoded by GLYMA.05G110500 or GLYMA.17G156200.
- beta;-D-glucose 6-phosphate <=> beta;-D-fructofuranose 6-phosphate in the cytosol. glucose-6-phosphate isomerase, encoded by GLYMA.06G093100 or GLYMA.02G212600 or GLYMA.04G092400 or GLYMA.14G180500 or GLYMA.06G094300.
- diphosphate + beta;-D-fructofuranose 6-phosphate <=> H+ + phosphate + fructose 1,6-bisphosphate in the cytosol. 2.7.1.90-RXN, encoded by GLYMA.14G096300 or GLYMA.02G170100 or GLYMA.09G007900 or GLYMA.07G263800 or GLYMA.02G169400 or GLYMA.15G112300 or GLYMA.12G132900 or GLYMA.20G007400 or GLYMA.17G010100 or GLYMA.18G135100 or GLYMA.07G160500 or GLYMA.10G128200.
- fructose 1,6-bisphosphate <=> dihydroxyacetone phosphate + D-glyceraldehyde 3-phosphate in the cytosol. F16ALDOLASE-RXN, encoded by GLYMA.04G008300 or GLYMA.03G191500 or GLYMA.13G151800 or GLYMA.10G268500 or GLYMA.14G010900 or GLYMA.11G111100 or GLYMA.02G222400 or GLYMA.10G066700 or GLYMA.12G037400 or GLYMA.14G189400 or GLYMA.07G103000 or GLYMA.11G111400 or GLYMA.20G122500 or GLYMA.12G153000 or GLYMA.02G303000.
- H+ + NADPH + dihydroxyacetone phosphate => NADP+ + sn-glycerol 3-phosphate in the cytosol. GLYC3PDEHYDROGBIOSYN-RXN, no gene assigned.
- NAD + sn-glycerol 3-phosphate => H+ + NADH + dihydroxyacetone phosphate in the cytosol. 1.1.1.8-RXN, encoded by GLYMA.12G111600 or GLYMA.03G133800 or GLYMA.05G114400 or GLYMA.19G053500 or GLYMA.19G136100 or GLYMA.12G011200 or GLYMA.11G148900 or GLYMA.02G186600 or GLYMA.19G079400 or GLYMA.02G218700 or GLYMA.10G107100.
- D-glyceraldehyde 3-phosphate <=> dihydroxyacetone phosphate in the cytosol. TRIOSEPISOMERIZATION-RXN, encoded by GLYMA.03G185800 or GLYMA.13G146200 or GLYMA.15G038100 or GLYMA.10G059500 or GLYMA.13G336200 or GLYMA.19G186000.
- sn-glycerol 3-phosphate + ubiquinone-8 => dihydroxyacetone phosphate + ubiquinol-8 in the cytosol. sn-glycerol 3-phosphate:ubiquinone-8 oxidoreductase, encoded by GLYMA.02G165500 or GLYMA.20G183100 or GLYMA.10G207700.
- ATP + Glycerol <=> H+ + sn-glycerol 3-phosphate + ADP in the cytosol. GLYCEROL-KIN-RXN, encoded by GLYMA.11G112600 or GLYMA.01G066700 or GLYMA.08G214200 or GLYMA.07G028600.
- sn-glycerol 3-phosphate + C22:0-DCA-CoA => coenzyme A + 2-C22:0-DCA-LPA in the cytosol. RXN-13734, encoded by GLYMA.14G067200 or GLYMA.02G249300.
- sn-glycerol 3-phosphate + hexadecanedioyl-CoA => coenzyme A + sn-2-C16:0-DCA-LPA in the cytosol. RXN-13735, encoded by GLYMA.14G067200 or GLYMA.02G249300.
- sn-glycerol 3-phosphate + docosanoyl-CoA => coenzyme A + 2-docosanoyl-glycerol 3-phosphate in the cytosol. RXN-13736, encoded by GLYMA.14G067200 or GLYMA.02G249300.
- sn-glycerol 3-phosphate + omega;-hydroxy-C22:0-CoA => coenzyme A + 2-omega;-hydroxy-C22:0-LPA in the cytosol. RXN-13803, encoded by GLYMA.14G067200 or GLYMA.02G249300.
- sn-glycerol 3-phosphate + hexadecanedioyl-CoA => coenzyme A + 1-C16:0-alpha;,omega;-dicarboxyl-2-lysophosphatidate in the cytosol. RXN-13805, encoded by GLYMA.14G067200 or GLYMA.02G249300.
- H+ + sn-glycerol 3-phosphate + FAD => dihydroxyacetone phosphate + FADH2 in the cytosol. RXN_6841_c, encoded by GLYMA.02G165500 or GLYMA.20G183100 or GLYMA.10G207700.
- sn-glycerol 3-phosphate + palmitoyl-CoA => coenzyme A + 1-palmitoylglycerol 3-phosphate in the cytosol. RXNQT-4382, encoded by GLYMA.14G167300 or GLYMA.18G107100 or GLYMA.10G011000 or GLYMA.02G286500 or GLYMA.02G010600 or GLYMA.03G221300 or GLYMA.13G085700 or GLYMA.14G028300 or GLYMA.19G218100 or GLYMA.08G309200 or GLYMA.14G167400 or GLYMA.03G221100.
- NADP+ + 1-palmitoylglycerol 3-phosphate => H+ + NADPH + 1-palmitoylglycerone 3-phosphate in the cytosol. ACYLGLYCERONE-PHOSPHATE-REDUCTASE-RXN, encoded by GLYMA.11G237300 or GLYMA.05G108500.
- sn-glycerol 3-phosphate + stearoyl-CoA => coenzyme A + 1-octadecanoyl-sn-glycerol 3-phosphate in the cytosol. RXNQT-4383, encoded by GLYMA.14G167300 or GLYMA.18G107100 or GLYMA.10G011000 or GLYMA.02G286500 or GLYMA.02G010600 or GLYMA.03G221300 or GLYMA.13G085700 or GLYMA.14G028300 or GLYMA.19G218100 or GLYMA.08G309200 or GLYMA.14G167400 or GLYMA.03G221100.
- sn-glycerol 3-phosphate + oleoyl-CoA => coenzyme A + 1-oleyl-2-lyso-phosphatidate in the cytosol. RXNQT-4385, encoded by GLYMA.14G167300 or GLYMA.18G107100 or GLYMA.10G011000 or GLYMA.02G286500 or GLYMA.02G010600 or GLYMA.03G221300 or GLYMA.13G085700 or GLYMA.14G028300 or GLYMA.19G218100 or GLYMA.08G309200 or GLYMA.14G167400 or GLYMA.03G221100.
- sn-glycerol 3-phosphate + CDP-1,2-dipalmitoylglycerol => H+ + CMP + 1,2-dipalmitoyl-phosphatidylglycerol-phosphate in the cytosol. RXNQT-4393, encoded by GLYMA.18G302100 or GLYMA.10G294500.
- sn-glycerol 3-phosphate + an ubiquinone => dihydroxyacetone phosphate + an ubiquinol in the cytosol. RXN0_5258_c, encoded by GLYMA.02G165500 or GLYMA.20G183100 or GLYMA.10G207700.
- NADP+ + H2O + D-glyceraldehyde 3-phosphate => 2 H+ + NADPH + 3-phospho-D-glycerate in the cytosol. 1.2.1.9-RXN, encoded by GLYMA.17G075300 or GLYMA.17G218200 or GLYMA.02G202500.
- H2O + 3-phospho-D-glycerate => phosphate + Glycerate in the cytosol. 3-PHOSPHOGLYCERATE-PHOSPHATASE-RXN, encoded by GLYMA.17G109400.
- 3-phospho-D-glycerate + ATP <=> ADP + 1,3-bisphospho-D-glycerate in the cytosol. PHOSGLYPHOS-RXN, encoded by GLYMA.15G262100 or GLYMA.13G045400 or GLYMA.08G165500 or GLYMA.19G049700 or GLYMA.08G165400 or GLYMA.15G261900.
- NAD + D-glyceraldehyde 3-phosphate + phosphate <=> H+ + NADH + 1,3-bisphospho-D-glycerate in the cytosol. GAPOXNPHOSPHN-RXN, encoded by GLYMA.16G044900 or GLYMA.19G106800 or GLYMA.16G150200 or GLYMA.06G015900 or GLYMA.04G015900 or GLYMA.09G099700 or GLYMA.19G078300 or GLYMA.16G081400 or GLYMA.06G172600 or GLYMA.04G193400 or GLYMA.03G092700 or GLYMA.04G193500 or GLYMA.18G009700 or GLYMA.11G247600 or GLYMA.06G172700 or GLYMA.05G073100.
- 2-phospho-D-glycerate <=> 3-phospho-D-glycerate in the cytosol. RXN_15513_c, no gene assigned.
- D-glyceraldehyde 3-phosphate + L-glutamine + keto-D-ribose 5-phosphate => H+ + 3 H2O + L-glutamate + phosphate + pyridoxal 5'-phosphate in the cytosol. RXN-11322, encoded by GLYMA.01G116100 or GLYMA.01G112800 or GLYMA.13G225000 or GLYMA.15G087200 or GLYMA.03G060100.
- 2-oxoglutarate + L-Tyrosine <=> 4-hydroxyphenylpyruvate + L-glutamate in the cytosol. Tyrosine transaminase, encoded by GLYMA.01G027400 or GLYMA.02G037600.
- NADP+ + H2O + L-glutamate <=> H+ + NADPH + 2-oxoglutarate + ammonium in the cytosol. GLUTAMATE_DEHYDROGENASE_NADP_RXN_c, encoded by GLYMA.17G148000 or GLYMA.16G041200 or GLYMA.05G066200 or GLYMA.U016800 or GLYMA.16G153400 or GLYMA.01G204600 or GLYMA.09G152800 or GLYMA.16G203700 or GLYMA.07G012500 or GLYMA.08G196200.
- oxygen + 2-oxoglutarate + gibberellin A20 => CO2 + succinate + gibberellin A29 in the cytosol. RXN-113, encoded by GLYMA.07G236100 or GLYMA.19G218700 or GLYMA.10G010700 or GLYMA.09G032200 or GLYMA.17G037300 or GLYMA.03G221600 or GLYMA.02G010100 or GLYMA.10G123000 or GLYMA.15G248400 or GLYMA.05G130600 or GLYMA.08G085400 or GLYMA.13G259400 or GLYMA.15G252100 or GLYMA.13G218200 or GLYMA.15G242600 or GLYMA.15G093900 or GLYMA.13G259500.
- oxygen + 2-oxoglutarate + gibberellin A29 => H+ + CO2 + succinate + H2O + gibberellin A29-catabolite in the cytosol. RXN-114, encoded by GLYMA.13G218200 or GLYMA.15G093900 or GLYMA.01G105200 or GLYMA.13G259500 or GLYMA.15G248400 or GLYMA.15G252100 or GLYMA.13G259400.
- oxygen + 2-oxoglutarate + gibberellin A1 => CO2 + succinate + gibberellin A8 in the cytosol. RXN-115, encoded by GLYMA.11G035500 or GLYMA.18G215200 or GLYMA.14G058600 or GLYMA.02G257900 or GLYMA.06G193100 or GLYMA.05G063300 or GLYMA.15G248400 or GLYMA.11G104800 or GLYMA.05G130600 or GLYMA.08G085400 or GLYMA.01G105200 or GLYMA.18G061300 or GLYMA.13G259400 or GLYMA.17G145200 or GLYMA.10G010700 or GLYMA.07G236100 or GLYMA.17G178300 or GLYMA.10G123000 or GLYMA.15G252100 or GLYMA.13G288000 or GLYMA.17G037300 or GLYMA.12G029800 or GLYMA.05G081600 or GLYMA.11G003200 or GLYMA.03G221600 or GLYMA.U002000 or GLYMA.13G218200 or GLYMA.02G010100 or GLYMA.15G242600 or GLYMA.15G093900 or GLYMA.19G218700 or GLYMA.12G213700 or GLYMA.09G032200 or GLYMA.20G141200 or GLYMA.13G259500.
- oxygen + 2-oxoglutarate + gibberellin A8 => H+ + CO2 + succinate + H2O + gibberellin A8-catabolite in the cytosol. RXN-118, encoded by GLYMA.13G218200 or GLYMA.15G093900 or GLYMA.01G105200 or GLYMA.13G259500 or GLYMA.15G248400 or GLYMA.15G252100 or GLYMA.13G259400 or GLYMA.05G130600.
- oxygen + 2-oxoglutarate + feruloyl-CoA => CO2 + succinate + 6'-hydroxyferuloyl-CoA in the cytosol. feruloyl-coA 6'-hydroxylase, encoded by GLYMA.08G169300 or GLYMA.03G122000 or GLYMA.18G111000 or GLYMA.08G307000 or GLYMA.19G126000 or GLYMA.08G169100 or GLYMA.03G096500 or GLYMA.08G169200 or GLYMA.07G124400 or GLYMA.15G257900.
- 6'-hydroxyferuloyl-CoA => coenzyme A + scopoletin in the cytosol. RXN-12350, no gene assigned.
- UDP-alpha;-D-glucose + scopoletin => H+ + UDP + scopolin in the cytosol. SCOPOLETIN-GLUCOSYLTRANSFERASE-RXN, encoded by GLYMA.07G254900 or GLYMA.02G105100 or GLYMA.02G104900 or GLYMA.02G104700 or GLYMA.02G105300 or GLYMA.11G000500 or GLYMA.02G104800.
- oxygen + 2-oxoglutarate + 4-coumaryl-CoA => CO2 + succinate + 2,4-dihydroxycinnamoyl-CoA in the cytosol. 4-coumaroyl-CoA 2'-hydroxylase, encoded by GLYMA.08G169300 or GLYMA.03G122000 or GLYMA.18G111000 or GLYMA.19G126000 or GLYMA.08G169100 or GLYMA.15G257900.
- 2,4-dihydroxycinnamoyl-CoA => coenzyme A + umbelliferone in the cytosol. RXN-12965, no gene assigned.
- CPD-4211_c + umbelliferone => diphosphate + demethylsuberosin in the cytosol. RXN-8382, no gene assigned.
- H+ + NADPH + oxygen + demethylsuberosin => NADP+ + H2O + (+)-marmesin in the cytosol. RXN-8383, no gene assigned.
- H+ + NADPH + oxygen + (+)-marmesin => NADP+ + 2 H2O + acetone + psoralen in the cytosol. RXN-8386, encoded by GLYMA.06G176000 or GLYMA.16G195800 or GLYMA.09G142800 or GLYMA.09G142700.
- H+ + NADPH + oxygen + psoralen => NADP+ + H2O + bergaptol in the cytosol. RXN-8387, no gene assigned.
- S-adenosyl-L-methionine + bergaptol => H+ + S-adenosyl-L-homocysteine + bergapten in the cytosol. 2.1.1.69-RXN, no gene assigned.
- oxygen + 2-oxoglutarate + ferulate => CO2 + succinate + (E)-6'-hydroxyferulate in the cytosol. RXN-14071, no gene assigned.
- (E)-6'-hydroxyferulate => (Z)-6'-hydroxyferulate in the cytosol. RXN-14070, no gene assigned.
- H+ + oxygen + 2-oxoglutarate + luteoforol => CO2 + succinate + 2 H2O + luteolinidin in the cytosol. luteoforol oxygenase, no gene assigned.
- UDP-alpha;-D-glucose + luteolinidin => 2 H+ + UDP + luteolinidin 5-O-glucoside in the cytosol. luteolinidin 5-O-glucosyltransferase, encoded by GLYMA.04G115300.
- oxygen + 2-oxoglutarate + apiforol => CO2 + succinate + 2 H2O + apigeninidin in the cytosol. apiforol oxygenase, no gene assigned.
- UDP-alpha;-D-glucose + apigeninidin => H+ + UDP + apigeninidin 5-O-glucoside in the cytosol. apigeninidin 5-O-glucosyltransferase, encoded by GLYMA.04G115300.
- oxygen + 2-oxoglutarate + (2R)-naringenin => CO2 + succinate + (-)-dihydrokaempferol in the cytosol. (2R) naringenin 3-dioxygenase, encoded by GLYMA.07G179800.
- oxygen + 2-oxoglutarate + gibberellin A9 => CO2 + succinate + gibberellin A51 in the cytosol. RXN-171, encoded by GLYMA.07G236100 or GLYMA.19G218700 or GLYMA.10G010700 or GLYMA.13G218200 or GLYMA.15G093900 or GLYMA.09G032200 or GLYMA.17G037300 or GLYMA.03G221600 or GLYMA.13G259500 or GLYMA.15G248400 or GLYMA.02G010100 or GLYMA.15G252100 or GLYMA.08G085400 or GLYMA.13G259400 or GLYMA.05G130600 or GLYMA.10G123000 or GLYMA.15G242600.
- oxygen + 2-oxoglutarate + gibberellin A51 => H+ + CO2 + succinate + H2O + gibberellin A51-catabolite in the cytosol. RXN-172, encoded by GLYMA.13G218200 or GLYMA.15G093900 or GLYMA.13G259500 or GLYMA.15G248400 or GLYMA.08G085400 or GLYMA.13G259400 or GLYMA.05G130600 or GLYMA.10G123000.
- oxygen + 2-oxoglutarate + gibberellin A34 => H+ + CO2 + succinate + H2O + gibberellin A34-catabolite in the cytosol. RXN-292, encoded by GLYMA.13G259500 or GLYMA.15G248400 or GLYMA.15G252100 or GLYMA.13G259400 or GLYMA.05G130600 or GLYMA.08G085400 or GLYMA.10G123000 or GLYMA.13G218200 or GLYMA.15G093900.
- oxygen + 2-oxoglutarate + gibberellin A15 (open lactone form) => CO2 + succinate + gibberellin A37 in the cytosol. RXN-6522, encoded by GLYMA.07G015900.
- oxygen + 2-oxoglutarate + gibberellin A37 => CO2 + succinate + H2O + gibberellin A36 in the cytosol. RXN-7590, no gene assigned.
- oxygen + 2-oxoglutarate + gibberellin A24 => CO2 + succinate + gibberellin A36 in the cytosol. RXN-6523, encoded by GLYMA.07G015900.
- H+ + oxygen + 2-oxoglutarate + gibberellin44 (open lactone form) => CO2 + succinate + H2O + gibberellin A38 in the cytosol. RXN-6524, no gene assigned.
- oxygen + 2-oxoglutarate + gibberellin A25 => CO2 + succinate + gibberellin A13 in the cytosol. RXN-6541, encoded by GLYMA.07G015900.
- oxygen + 2-oxoglutarate + gibberellin A13 => CO2 + succinate + gibberellin A43 in the cytosol. RXN-6542, encoded by GLYMA.07G015900.
- oxygen + 2-oxoglutarate + gibberellin A25 => CO2 + succinate + gibberellin A46 in the cytosol. RXN-6543, encoded by GLYMA.07G015900.
- oxygen + 2-oxoglutarate + gibberellin A12 => CO2 + succinate + gibberellin A14 in the cytosol. RXN-6544, encoded by GLYMA.07G015900.
- oxygen + 2-oxoglutarate + gibberellin A14 => CO2 + succinate + gibberellin A37 in the cytosol. RXN-7589, encoded by GLYMA.07G209100 or GLYMA.02G136200 or GLYMA.02G136100 or GLYMA.04G070500.
- oxygen + 2-oxoglutarate + gibberellin A17 => CO2 + succinate + gibberellin A28 in the cytosol. RXN-6546, encoded by GLYMA.07G015900.
- oxygen + 2-oxoglutarate + gibberellin A28 => CO2 + succinate + (2beta;OH)-gibberellin28 in the cytosol. RXN-6547, encoded by GLYMA.07G015900.
- oxygen + 2-oxoglutarate + gibberellin A4 => CO2 + succinate + gibberellin A34 in the cytosol. RXN-6550, encoded by GLYMA.07G015900 or GLYMA.05G130600 or GLYMA.08G085400 or GLYMA.10G123000 or GLYMA.13G218200 or GLYMA.15G093900.
- oxygen + 2-oxoglutarate + DIBOA-beta;-D-glucoside => CO2 + succinate + TRIBOA-beta;-D-glucoside in the cytosol. RXN-6685, encoded by GLYMA.07G168500.
- S-adenosyl-L-methionine + TRIBOA-beta;-D-glucoside => H+ + S-adenosyl-L-homocysteine + DIMBOA-beta;-D-glucoside in the cytosol. RXN-6687, no gene assigned.
- oxygen + 2-oxoglutarate + (2S)-pinocembrin => CO2 + succinate + (2R,3R)-pinobanksin in the cytosol. RXN-7648, no gene assigned.
- oxygen + 2-oxoglutarate + (2S)-naringenin => H+ + CO2 + succinate + H2O + apigenin in the cytosol. RXN-7686, no gene assigned.
- S-adenosyl-L-methionine + apigenin => S-adenosyl-L-homocysteine + genkwanin in the cytosol. RXN-14661, no gene assigned.
- H+ + NADPH + oxygen + genkwanin => NADP+ + H2O + scutellarein 7-methyl ether in the cytosol. RXN-14748, encoded by GLYMA.13G068800 or GLYMA.19G014800 or GLYMA.04G035400 or GLYMA.04G035500 or GLYMA.13G285300 or GLYMA.19G014600 or GLYMA.19G014700 or GLYMA.19G015300 or GLYMA.19G015200 or GLYMA.06G035200 or GLYMA.06G035300 or GLYMA.13G068500 or GLYMA.06G035400 or GLYMA.19G015000 or GLYMA.01G135200 or GLYMA.15G203500 or GLYMA.02G078800 or GLYMA.04G035300.
- S-adenosyl-L-methionine + scutellarein 7-methyl ether => H+ + S-adenosyl-L-homocysteine + cirsimaritin in the cytosol. scutellarein 7-methylester 6-O-methyltransferase, no gene assigned.
- S-adenosyl-L-methionine + cirsimaritin => H+ + S-adenosyl-L-homocysteine + salvigenin in the cytosol. cirsimaritin 4'-O-methyltransferase, no gene assigned.
- S-adenosyl-L-methionine + scutellarein 7-methyl ether => H+ + S-adenosyl-L-homocysteine + ladanein in the cytosol. scutellarein 7-methylether 4'-O-methyltransferase, no gene assigned.
- S-adenosyl-L-methionine + ladanein => H+ + S-adenosyl-L-homocysteine + salvigenin in the cytosol. RXN-14752, no gene assigned.
- S-adenosyl-L-methionine + genkwanin => H+ + S-adenosyl-L-homocysteine + apigenin-7,4'-dimethyl ether in the cytosol. RXN-14750, no gene assigned.
- H+ + NADPH + oxygen + apigenin-7,4'-dimethyl ether => NADP+ + H2O + ladanein in the cytosol. RXN-14751, encoded by GLYMA.13G068800 or GLYMA.19G014800 or GLYMA.04G035400 or GLYMA.04G035500 or GLYMA.13G285300 or GLYMA.19G014600 or GLYMA.19G014700 or GLYMA.19G015300 or GLYMA.19G015200 or GLYMA.06G035200 or GLYMA.06G035300 or GLYMA.13G068500 or GLYMA.06G035400 or GLYMA.19G015000 or GLYMA.01G135200 or GLYMA.15G203500 or GLYMA.02G078800 or GLYMA.04G035300.